# Metabolic pathways - Poecilia latipinna (sailfin molly) (part 11 of 13)
KEGG pathway plai01100
Organism: Poecilia latipinna (sailfin molly) (Eukaryotes > Animals > Fishes > other Teleostei)
Derived from the reference map by orthology, which does not show that the pathway is active here.

## Further reactions
- 1-Acylglycerol <=> 1,2-Diacyl-sn-glycerol. Acyl-CoA + 1-Acylglycerol <=> CoA + 1,2-Diacyl-sn-glycerol (R03755, EC 2.3.1.22). Catalysed by 2-acylglycerol O-acyltransferase 2: mogat2 (106951571).
- 1-Acylglycerol <=> 1,2-Diacyl-sn-glycerol. 2,3-Dehydroacyl-CoA + 1-Acylglycerol <=> CoA + 1,2-Diacyl-sn-glycerol (R03756, EC 2.3.1.22). Catalysed by 2-acylglycerol O-acyltransferase 2: mogat2.
- Lactosylceramide <=> Globotriaosylceramide. H2O + Globotriaosylceramide <=> D-Galactose + Lactosylceramide (R05961, EC 3.2.1.22). Catalysed by alpha-galactosidase: gla.
- Globotriaosylceramide <=> Globoside. H2O + Globoside <=> N-Acetyl-D-galactosamine + Globotriaosylceramide (R05963, EC 3.2.1.52). Catalysed by hexosaminidase: hexb, hexa.
- Galactosylgloboside <=> Monosialylgalactosylgloboside. CMP-N-acetylneuraminate + Galactosylgloboside <=> CMP + Monosialylgalactosylgloboside (R05967, EC 2.4.3.2). Catalysed by beta-galactoside alpha-2,3-sialyltransferase (sialyltransferase 4A): 106941301, 106960745; beta-galactoside alpha-2,3-sialyltransferase (sialyltransferase 4B): st3gal2.
- Monosialylgalactosylgloboside <=> V3(NeuAc)2-Gb5Cer. Monosialylgalactosylgloboside + CMP-N-acetylneuraminate <=> V3(NeuAc)2-Gb5Cer + CMP (R13175, EC 2.4.3.8). Catalysed by alpha-N-acetylneuraminate alpha-2,8-sialyltransferase (sialyltransferase 8A): 106961373, st8sia1.
- Lactosylceramide <=> iGb3-Cer. UDP-D-galactose + Lactosylceramide <=> UDP + iGb3-Cer (R11320, EC 2.4.1.87). Catalysed by alpha-1,3-galactosyltransferase 2: a3galt2 (106945815), 106953116.
- GM3 <=> GM2. UDP-N-acetyl-D-galactosamine + GM3 <=> UDP + GM2 (R05939, EC 2.4.1.92). Catalysed by (N-Acetylneuraminyl)-galactosylglucosylceramide N-acetylgalactosaminyltransferase: 106939363, 106941044, 106950804.
- GM2 <=> GM1. UDP-D-galactose + GM2 <=> UDP + GM1 (R05941, EC 2.4.1.62). Catalysed by ganglioside galactosyltransferase: b3galt4 (106934922).
- GM1 <=> GD1a. CMP-N-acetylneuraminate + GM1 <=> CMP + GD1a (R05942, EC 2.4.3.2). Catalysed by beta-galactoside alpha-2,3-sialyltransferase (sialyltransferase 4A): 106941301, 106960745; beta-galactoside alpha-2,3-sialyltransferase (sialyltransferase 4B): st3gal2.
- GD1a <=> GT1a. CMP-N-acetylneuraminate + GD1a <=> CMP + GT1a (R05943, EC 2.4.3.-). Catalysed by alpha-N-acetyl-neuraminate alpha-2,8-sialyltransferase (sialyltransferase 8E): st8sia5.
- GM2 <=> GM1. GM1 + H2O <=> GM2 + D-Galactose (R06010, EC 3.2.1.23). Catalysed by beta-galactosidase: 106948228, 106949603.
- GM3 <=> GM2. GM2 + H2O <=> GM3 + N-Acetyl-D-galactosamine (R06004, EC 3.2.1.52). Catalysed by hexosaminidase: hexb, hexa.
- GD3 <=> GD2. UDP-N-acetyl-D-galactosamine + GD3 <=> UDP + GD2 (R05946, EC 2.4.1.92). Catalysed by (N-Acetylneuraminyl)-galactosylglucosylceramide N-acetylgalactosaminyltransferase: 106939363, 106941044, 106950804.
- GD2 <=> GD1b. UDP-D-galactose + GD2 <=> UDP + GD1b (R05948, EC 2.4.1.62). Catalysed by ganglioside galactosyltransferase: b3galt4.
- GD1b <=> GT1b. CMP-N-acetylneuraminate + GD1b <=> CMP + GT1b (R05949, EC 2.4.3.2). Catalysed by beta-galactoside alpha-2,3-sialyltransferase (sialyltransferase 4A): 106941301, 106960745; beta-galactoside alpha-2,3-sialyltransferase (sialyltransferase 4B): st3gal2.
- GT1b <=> GQ1b. CMP-N-acetylneuraminate + GT1b <=> CMP + GQ1b (R05950, EC 2.4.99.-). Catalysed by alpha-N-acetyl-neuraminate alpha-2,8-sialyltransferase (sialyltransferase 8E): st8sia5.
- GT3 <=> GT2. UDP-N-acetyl-D-galactosamine + GT3 <=> UDP + GT2 (R05952, EC 2.4.1.92). Catalysed by (N-Acetylneuraminyl)-galactosylglucosylceramide N-acetylgalactosaminyltransferase: 106939363, 106941044, 106950804.
- GT2 <=> GT1c. UDP-D-galactose + GT2 <=> UDP + GT1c (R05953, EC 2.4.1.62). Catalysed by ganglioside galactosyltransferase: b3galt4.
- Choline phosphate <=> Choline. Choline phosphate + H2O <=> Choline + Orthophosphate (R06871, EC 3.1.3.75). Catalysed by phosphoethanolamine/phosphocholine phosphatase: 106948325, phospho1 (106961835).
- Phosphatidylethanolamine <=> Phosphatidate. Phosphatidylethanolamine + H2O <=> Ethanolamine + Phosphatidate (R02051, EC 3.1.4.4). Catalysed by phospholipase D1/2: 106939558, pld1a, pld2; phospholipase D3/4: pld3, pld4, pld7.
- Phosphatidylethanolamine <=> Phosphatidylserine. Phosphatidylethanolamine + L-Serine <=> Phosphatidylserine + Ethanolamine (R07376, EC 2.7.8.29). Catalysed by phosphatidylserine synthase 2: ptdss2 (106958704).
- CDP-diacylglycerol <=> Phosphatidylglycerophosphate. CDP-diacylglycerol + sn-Glycerol 3-phosphate <=> CMP + Phosphatidylglycerophosphate (R01801, EC 2.7.8.5). Catalysed by CDP-diacylglycerol---glycerol-3-phosphate 3-phosphatidyltransferase: pgs1 (106959585).
- CDP-diacylglycerol + Phosphatidylglycerol <=> Cardiolipin. Phosphatidylglycerol + CDP-diacylglycerol <=> Cardiolipin + CMP (R02030, EC 2.7.8.41). Catalysed by cardiolipin synthase (CMP-forming): crls1 (106959960).
- D-Glucose 6-phosphate <=> D-Glucose. ATP + D-Glucose <=> ADP + D-Glucose 6-phosphate (R00299, EC 2.7.1.1, 2.7.1.2). Catalysed by hexokinase: 106934578, hk2, 106964127, 106965155, 106965156; glucokinase: gck.
- D-Glucose 6-phosphate <=> D-Glucose. D-Glucose 6-phosphate + H2O <=> D-Glucose + Orthophosphate (R00303, EC 3.1.3.9). Catalysed by glucose-6-phosphatase: g6pc3, g6pc1a.2, 106962214, g6pc2.
- D-Glucose 6-phosphate <=> D-Fructose 6-phosphate (R00771, EC 5.3.1.9). Catalysed by glucose-6-phosphate isomerase: gpia, gpib.
- D-Glucose 6-phosphate <=> 1D-myo-Inositol 3-phosphate (R07324, EC 5.5.1.4). Catalysed by myo-inositol-1-phosphate synthase: isyna1 (106947792).
- D-Ornithine <=> 5-Amino-2-oxopentanoic acid. D-Ornithine + H2O + Oxygen <=> 5-Amino-2-oxopentanoic acid + Ammonia + Hydrogen peroxide (R02457, EC 1.4.3.3). Catalysed by D-amino-acid oxidase: dao.
- Lactosylceramide <=> Glucosylceramide. Lactosylceramide + H2O <=> Glucosylceramide + D-Galactose (R03355, EC 3.2.1.23). Catalysed by beta-galactosidase: 106948228, 106949603.
- Lactosylceramide <=> GA2. UDP-N-acetyl-D-galactosamine + Lactosylceramide <=> UDP + GA2 (R05938, EC 2.4.1.92). Catalysed by (N-Acetylneuraminyl)-galactosylglucosylceramide N-acetylgalactosaminyltransferase: 106939363, 106941044, 106950804.
- GA2 <=> Asialo-GM1. UDP-D-galactose + GA2 <=> UDP + Asialo-GM1 (R05956, EC 2.4.1.62). Catalysed by ganglioside galactosyltransferase: b3galt4.
- Asialo-GM1 <=> GM1b. CMP-N-acetylneuraminate + Asialo-GM1 <=> CMP + GM1b (R05957, EC 2.4.3.2). Catalysed by beta-galactoside alpha-2,3-sialyltransferase (sialyltransferase 4A): 106941301, 106960745; beta-galactoside alpha-2,3-sialyltransferase (sialyltransferase 4B): st3gal2.
- GM1b <=> GD1c. CMP-N-acetylneuraminate + GM1b <=> CMP + GD1c (R05958). Catalysed by alpha-N-acetyl-neuraminate alpha-2,8-sialyltransferase (sialyltransferase 8E): st8sia5.
- Lactosylceramide <=> Lactosylceramide sulfate. 3'-Phosphoadenylyl sulfate + Lactosylceramide <=> Adenosine 3',5'-bisphosphate + Lactosylceramide sulfate (R12960, EC 2.8.2.11). Catalysed by galactosylceramide sulfotransferase: gal3st1a, gal3st1b.
- Lactosylceramide sulfate <=> Gangliotriaosylceramide-II3 sulfate. UDP-N-acetyl-D-galactosamine + Lactosylceramide sulfate <=> UDP + Gangliotriaosylceramide-II3 sulfate (R12962, EC 2.4.1.92). Catalysed by (N-Acetylneuraminyl)-galactosylglucosylceramide N-acetylgalactosaminyltransferase: 106939363, 106941044, 106950804.
- Lactosylceramide sulfate <=> Gangliotriaosylceramide-II3 sulfate. Gangliotriaosylceramide-II3 sulfate + H2O <=> Lactosylceramide sulfate + N-Acetyl-D-galactosamine (R12963, EC 3.2.1.52). Catalysed by hexosaminidase: hexb, hexa.
- Lactosylceramide <=> Lactosylceramide sulfate. Lactosylceramide sulfate + H2O <=> Lactosylceramide + Sulfate (R12961, EC 3.1.6.8). Catalysed by arylsulfatase A: arsa.
- Glutathione <=> Cys-Gly. Glutathione + H2O <=> Cys-Gly + L-Glutamate (R00494, EC 3.4.19.13). Catalysed by gamma-glutamyltranspeptidase / glutathione hydrolase: ggt7 (106949182), 106955909, 106961021; gamma-glutamyltranspeptidase / glutathione hydrolase / leukotriene-C4 hydrolase: 106937524, ggt5b (106937525), ggt1a (106944626), 106944668, ggt5a (106944911).
- Cys-Gly <=> Glycine + L-Cysteine. Cys-Gly + H2O <=> L-Cysteine + Glycine (R00899, EC 3.4.11.1, 3.4.11.2). Catalysed by leucyl aminopeptidase: 106948593; aminopeptidase N: 106935352, 106935353, 106949863, 106949864, 106949866, anpeplb (106963400); cytosol aminopeptidase: lap3 (106964581).
- Glutathione <=> (5-L-Glutamyl)-L-amino acid. Glutathione + L-Amino acid <=> Cys-Gly + (5-L-Glutamyl)-L-amino acid (R01262, EC 2.3.2.2). Catalysed by gamma-glutamyltranspeptidase / glutathione hydrolase: ggt7, 106955909, 106961021; gamma-glutamyltranspeptidase / glutathione hydrolase / leukotriene-C4 hydrolase: 106937524, ggt5b, ggt1a, 106944668, ggt5a.
- (5-L-Glutamyl)-L-amino acid <=> 5-Oxoproline. (5-L-Glutamyl)-L-amino acid <=> 5-Oxoproline + L-Amino acid (R03749, EC 4.3.2.9). Catalysed by gamma-glutamylcyclotransferase: ggctb, ggcta.
- Glutathione <=> R-S-Glutathione. RX + Glutathione <=> Halide + R-S-Glutathione (R03522, EC 2.5.1.18). Catalysed by glutathione S-transferase: gstt1b (106939997), gstt2 (106940751), 106946564, mgst3a (106946573), 106947676, 106947677, mgst3b (106948398), 106956339, 106956340, 106958357, 106958358, 106958359, 106958360, 106958361, mgst1.2 (106959037), gsta.1 (106964577); glutathione S-transferase kappa 1: gstk1 (106952583); glutathione transferase: lancl1 (106943078).
- R-S-Glutathione <=> R-S-Cysteinylglycine. R-S-Glutathione + H2O <=> R-S-Cysteinylglycine + L-Glutamate (R03916, EC 2.3.2.2). Catalysed by gamma-glutamyltranspeptidase / glutathione hydrolase: ggt7, 106955909, 106961021; gamma-glutamyltranspeptidase / glutathione hydrolase / leukotriene-C4 hydrolase: 106937524, ggt5b, ggt1a, 106944668, ggt5a.
- R-S-Cysteinylglycine <=> S-Substituted L-cysteine. R-S-Cysteinylglycine + H2O <=> S-Substituted L-cysteine + Glycine (R04951, EC 3.4.11.1, 3.4.11.2). Catalysed by leucyl aminopeptidase: 106948593; aminopeptidase N: 106935352, 106935353, 106949863, 106949864, 106949866, anpeplb; cytosol aminopeptidase: lap3.
- S-Substituted L-cysteine <=> S-Substituted N-acetyl-L-cysteine. Acetyl-CoA + S-Substituted L-cysteine <=> CoA + S-Substituted N-acetyl-L-cysteine (R04950, EC 2.3.1.80). Catalysed by N-acetyltransferase 8: 106952056, 106952057, nat8l2 (106960248), 106962796.
- Glutathione disulfide <=> Glutathione. 2 Glutathione + NADP+ <=> Glutathione disulfide + NADPH + H+ (R00115, EC 1.8.1.7). Catalysed by glutathione reductase (NADPH): gsr (106936166).
- Glutathione <=> 5-Oxoproline + Cys-Gly. Glutathione <=> Cys-Gly + 5-Oxoproline (R11861, EC 4.3.2.7). Catalysed by glutathione-specific gamma-glutamylcyclotransferase: chac2 (106948647), chac1 (106957378), chac1 (106963661).
- Glutathione disulfide <=> Glutathione. Hydrogen peroxide + 2 Glutathione <=> Glutathione disulfide + 2 H2O (R00274, EC 1.11.1.9). Catalysed by glutathione peroxidase: gpx8 (106937826), gpx9 (106938685), gpx7 (106939259), gpx3 (106939285), gpx1a (106941224), gpx1b (106950462), gpx2 (106960043).
- Glutathione disulfide <=> Glutathione. Insulin + 2 Glutathione <=> Reduced insulin + Glutathione disulfide (R02824, EC 1.8.4.2). Catalysed by protein-disulfide reductase (glutathione): txndc12 (106939519).
- Glutathione disulfide <=> Glutathione. Lipid hydroperoxide + 2 Glutathione <=> Lipid + Glutathione disulfide + 2 H2O (R03167, EC 1.11.1.12). Catalysed by phospholipid-hydroperoxide glutathione peroxidase: gpx4a (106949670), 106961711.
- Glutathione disulfide <=> Glutathione. Protein dithiol + Glutathione disulfide <=> Protein disulfide + 2 Glutathione (R03915, EC 1.8.4.2). Catalysed by protein-disulfide reductase (glutathione): txndc12.
- Glutathione disulfide <=> Glutathione. 2 Glutathione + ROOH <=> Glutathione disulfide + H2O + ROH (R12578, EC 1.11.1.27). Catalysed by peroxiredoxin 6: 106946513, prdx6.
- Lc4Cer <=> 3'-isoLM1. CMP-N-acetylneuraminate + Lc4Cer <=> CMP + 3'-isoLM1 (R06153, EC 2.4.3.6). Catalysed by N-acetyllactosaminide alpha-2,3-sialyltransferase (sialyltransferase 6): st3gal3b (106958289); beta-galactoside alpha-2,3-sialyltransferase (sialyltransferase 4C): st3gal4 (106957093).
- Paragloboside <=> nLc5Cer. UDP-N-acetyl-D-glucosamine + Paragloboside <=> UDP + nLc5Cer (R05975, EC 2.4.1.149). Catalysed by N-acetyllactosaminide beta-1,3-N-acetylglucosaminyltransferase: 106949031, 106951714, 106952405, b3gnt2b (106955557); beta-1,3-N-acetylglucosaminyltransferase 3: 106937802, 106937900, 106947686, 106955559.
- nLc5Cer <=> nLc6Cer. UDP-D-galactose + nLc5Cer <=> UDP + nLc6Cer (R06033, EC 2.4.1.-). Catalysed by beta-1,4-galactosyltransferase 1: 106940656, 106940657, 106944964, b4galt1l; beta-1,4-galactosyltransferase 3: b4galt3, 106964729; beta-1,4-galactosyltransferase 4: b4galt4.
- IV2Fuc-nLc4Cer <=> III3,IV2Fuc-nLc4Cer. GDP-L-fucose + IV2Fuc-nLc4Cer <=> GDP + III3,IV2Fuc-nLc4Cer (R06095, EC 2.4.1.152, 2.4.1.-). Catalysed by 4-galactosyl-N-acetylglucosaminide 3-alpha-L-fucosyltransferase: 106937698, 106964672; galactoside alpha-1,3-fucosyltransferase 4: 106957845.
- Paragloboside <=> III3Fuc-nLc4Cer. GDP-L-fucose + Paragloboside <=> GDP + III3Fuc-nLc4Cer (R06025, EC 2.4.1.152, 2.4.1.-). Catalysed by 4-galactosyl-N-acetylglucosaminide 3-alpha-L-fucosyltransferase: 106937698, 106964672; galactoside alpha-1,3-fucosyltransferase 4: 106957845.
- Dolichyl diphosphate <=> Dolichyl phosphate. Dolichyl diphosphate + H2O <=> Dolichyl phosphate + Orthophosphate (R01004, EC 3.6.1.43). Catalysed by dolichyldiphosphatase: dolpp1 (106964899).
- Peptide <=> L-Proline. Peptide + H2O <=> L-Proline + Peptide (R00135, EC 3.4.11.5). Catalysed by cytosol aminopeptidase: lap3.
- Pyridoxal <=> Pyridoxal phosphate. Pyridoxal phosphate + H2O <=> Pyridoxal + Orthophosphate (R00173, EC 3.1.3.74). Catalysed by pyridoxal phosphatase: pdxp; pyridoxal phosphate phosphatase PHOSPHO2: phospho2.
- P1,P3-Bis(5'-adenosyl) triphosphate <=> ADP. P1,P3-Bis(5'-adenosyl) triphosphate + H2O <=> ADP + AMP (R00187, EC 3.6.1.29). Catalysed by ectonucleotide pyrophosphatase/phosphodiesterase family member 4: enpp4 (106948946).
- 4-Hydroxy-2-oxoglutarate <=> Glyoxylate. 4-Hydroxy-2-oxoglutarate <=> Pyruvate + Glyoxylate (R00470, EC 4.1.3.16). Catalysed by 4-hydroxy-2-oxoglutarate aldolase: hoga1.
- L-Asparagine <=> L-Aspartate. L-Asparagine + H2O <=> L-Aspartate + Ammonia (R00485, EC 3.5.1.1). Catalysed by L-asparaginase / beta-aspartyl-peptidase: asrgl1 (106950048), 106957972.
- L-Asparagine <=> L-Aspartate. ATP + L-Aspartate + L-Glutamine + H2O <=> AMP + Diphosphate + L-Asparagine + L-Glutamate (R00578, EC 6.3.5.4). Catalysed by asparagine synthase (glutamine-hydrolysing): asns (106935991).
- ITP <=> IDP. ITP + H2O <=> IDP + Orthophosphate (R00719, EC 3.6.1.5). Catalysed by apyrase: entpd1, entpd3.
- IDP <=> IMP. IDP + H2O <=> IMP + Orthophosphate (R00961, EC 3.6.1.5, 3.6.1.6, 3.6.1.64). Catalysed by apyrase: entpd1, entpd3; ectonucleoside triphosphate diphosphohydrolase 5/6: 106941346, entpd5b, entpd5a; soluble calcium-activated nucleotidase 1: cant1a, cant1b; ectonucleoside triphosphate diphosphohydrolase 4: entpd4; U8 snoRNA-decapping enzyme: 106947946.
- ITP <=> IMP. ITP + H2O <=> IMP + Diphosphate (R00720, EC 3.6.1.66). Catalysed by XTP/dITP diphosphohydrolase: itpa.
- ITP <=> IDP. ATP + IDP <=> ADP + ITP (R00722, EC 2.7.4.6). Catalysed by nucleoside-diphosphate kinase: 106934529, nme6, nme4, nme3, nme7, 106964757; adenylate/nucleoside-diphosphate kinase: ak9.
- Ethanol <=> Acetaldehyde. Ethanol + NADP+ <=> Acetaldehyde + NADPH + H+ (R00746, EC 1.1.1.2). Catalysed by alcohol dehydrogenase (NADP+): akr1a1b, akr1a1a.
- Ethanol <=> Acetaldehyde. Ethanol + NAD+ <=> Acetaldehyde + NADH + H+ (R00754, EC 1.1.1.1). Catalysed by S-(hydroxymethyl)glutathione dehydrogenase / alcohol dehydrogenase: 106937588, 106937589, 106937590, 106961687, adh5.
- D-Sorbitol <=> D-Fructose. D-Sorbitol + NAD+ <=> D-Fructose + NADH + H+ (R00875, EC 1.1.1.14). Catalysed by L-iditol 2-dehydrogenase: sord.
- P1,P4-Bis(5'-uridyl) tetraphosphate <=> UTP. P1,P4-Bis(5'-uridyl) tetraphosphate + H2O <=> UTP + UMP (R00969, EC 3.6.1.17). Catalysed by bis(5'-nucleosidyl)-tetraphosphatase: nudt2.
- Dolichyl phosphate D-mannose <=> GDP-mannose + Dolichyl phosphate. GDP-mannose + Dolichyl phosphate <=> GDP + Dolichyl phosphate D-mannose (R01009, EC 2.4.1.83). Catalysed by dolichol-phosphate mannosyltransferase: dpm1 (106934468); dolichol phosphate-mannose biosynthesis regulatory protein: dpm2; dolichol-phosphate mannosyltransferase subunit 3: dpm3 (106935914).
- D-Ribose <=> D-Ribose 5-phosphate. ATP + D-Ribose <=> ADP + D-Ribose 5-phosphate (R01051, EC 2.7.1.15). Catalysed by ribokinase: rbks (106935052).
- ADP-ribose <=> D-Ribose 5-phosphate. ADP-ribose + H2O <=> AMP + D-Ribose 5-phosphate (R01054, EC 3.6.1.13, 3.6.1.53). Catalysed by manganese-dependent ADP-ribose/CDP-alcohol diphosphatase: adprm (106964992); ADP-ribose diphosphatase / 8-oxo-dGDP phosphatase / ADP-D-ribose pyrophosphorylase: nudt5 (106939907); ADP-ribose diphosphatase: nudt9 (106957417).
- Histamine <=> L-Histidine. L-Histidine <=> Histamine + CO2 (R01167, EC 4.1.1.22). Catalysed by histidine decarboxylase: hdc (106952001).
- P1,P4-Bis(5'-guanosyl) tetraphosphate <=> GTP. P1,P4-Bis(5'-guanosyl) tetraphosphate + H2O <=> GTP + GMP (R01232, EC 3.6.1.17). Catalysed by bis(5'-nucleosidyl)-tetraphosphatase: nudt2.
- 2-Oxosuccinamate <=> Oxaloacetate. 2-Oxosuccinamate + H2O <=> Oxaloacetate + Ammonia (R00348, EC 3.5.1.3). Catalysed by omega-amidase: nit2.
- Acyl-[acyl-carrier protein] <=> trans-2,3-Dehydroacyl-[acyl-carrier protein]. Acyl-[acyl-carrier protein] + NADP+ <=> trans-2,3-Dehydroacyl-[acyl-carrier protein] + NADPH + H+ (R01404, EC 1.3.1.-). Catalysed by fatty acid synthase, animal type: fasn; mitochondrial enoyl-[acyl-carrier protein] reductase / trans-2-enoyl-CoA reductase: mecr.
- D-Xylose <=> D-Xylonolactone. D-Xylose + NADP+ <=> D-Xylonolactone + NADPH + H+ (R01430, EC 1.1.1.179). Catalysed by dihydrodiol dehydrogenase / D-xylose 1-dehydrogenase (NADP): 106961720.
- D-Xylose <=> Xylitol. Xylitol + NADP+ <=> D-Xylose + NADPH + H+ (R01431, EC 1.1.1.21). Catalysed by aldehyde reductase: 106955436.
- Cob(I)alamin <=> Cobamide coenzyme. ATP + Cob(I)alamin <=> Triphosphate + Cobamide coenzyme (R01492, EC 2.5.1.17). Catalysed by cob(I)alamin adenosyltransferase: mmab.
- Deoxycytidine <=> dCMP. dCMP + H2O <=> Deoxycytidine + Orthophosphate (R01664, EC 3.1.3.5, 3.1.3.89). Catalysed by 5'-nucleotidase: nt5c2a, 106939048, nt5c1aa, nt5c2b, 106952280, nt5m, nt5c2l1, 106962956; 5'-deoxynucleotidase: hddc2; 5'-nucleotidase: nt5e.
- Deoxycytidine <=> dCMP. ATP + Deoxycytidine <=> ADP + dCMP (R01666, EC 2.7.1.74). Catalysed by deoxycitidine/deoxyadenosine/deoxyguanosine kinase: 106948554, dck.
- Pyridoxal <=> 4-Pyridoxate. Pyridoxal + Oxygen + H2O <=> 4-Pyridoxate + Hydrogen peroxide (R01709, EC 1.2.3.1). Catalysed by aldehyde oxidase: aox6.
- Pyridoxal <=> Pyridoxamine. Pyridoxamine + H2O + Oxygen <=> Pyridoxal + Ammonia + Hydrogen peroxide (R01710, EC 1.4.3.5). Catalysed by pyridoxamine 5'-phosphate oxidase: pnpo.
- Pyridoxal <=> Pyridoxine. Pyridoxine + Oxygen <=> Pyridoxal + Hydrogen peroxide (R01711, EC 1.4.3.5). Catalysed by pyridoxamine 5'-phosphate oxidase: pnpo.
- (R)-S-Lactoylglutathione <=> (R)-Lactate. (R)-S-Lactoylglutathione + H2O <=> Glutathione + (R)-Lactate (R01736, EC 3.1.2.6). Catalysed by hydroxyacylglutathione hydrolase: 106957330.
- D-Sorbitol <=> alpha-D-Glucose. D-Sorbitol + NADP+ <=> alpha-D-Glucose + NADPH + H+ (R01787, EC 1.1.1.21). Catalysed by aldehyde reductase: 106955436.
- Sedoheptulose <=> Sedoheptulose 7-phosphate. ATP + Sedoheptulose <=> ADP + Sedoheptulose 7-phosphate (R01844, EC 2.7.1.14). Catalysed by sedoheptulokinase: shpk (106936220).
- D-Glucosamine <=> D-Glucosamine 6-phosphate. ATP + D-Glucosamine <=> ADP + D-Glucosamine 6-phosphate (R01961, EC 2.7.1.1). Catalysed by hexokinase: 106934578, hk2, 106964127, 106965155, 106965156.
- Histamine <=> Imidazole-4-acetaldehyde. Histamine + Oxygen + H2O <=> Imidazole-4-acetaldehyde + Ammonia + Hydrogen peroxide (R02150, EC 1.4.3.22). Catalysed by diamine oxidase: aoc1.
- Imidazole-4-acetaldehyde <=> Imidazole-4-acetate. Imidazole-4-acetaldehyde + NAD+ + H2O <=> Imidazole-4-acetate + NADH + H+ (R04065, EC 1.2.1.3). Catalysed by aldehyde dehydrogenase (NAD+): 106935123, 106936651, aldh16a1; aldehyde dehydrogenase family 9 member A1: aldh9a1a.1, aldh9a1b; aldehyde dehydrogenase family 7 member A1: aldh7a1.
- Histamine <=> N-Methylhistamine. S-Adenosyl-L-methionine + Histamine <=> S-Adenosyl-L-homocysteine + N-Methylhistamine (R02155, EC 2.1.1.8). Catalysed by histamine N-methyltransferase: 106934825.
- N-Methylhistamine <=> Methylimidazole acetaldehyde. N-Methylhistamine + H2O + Oxygen <=> Methylimidazole acetaldehyde + Ammonia + Hydrogen peroxide (R04674, EC 1.4.3.22, 1.4.3.4). Catalysed by monoamine oxidase: maoa, 106947407; diamine oxidase: aoc1.
- Methylimidazole acetaldehyde <=> Methylimidazoleacetic acid. Methylimidazole acetaldehyde + NAD+ + H2O <=> Methylimidazoleacetic acid + NADH + H+ (R04996, EC 1.2.1.5). Catalysed by aldehyde dehydrogenase (NAD(P)+): aldh3b1, aldh3b4.
- 5alpha-Pregnane-3,20-dione <=> Progesterone. 5alpha-Pregnane-3,20-dione + NADP+ <=> Progesterone + NADPH + H+ (R02208, EC 1.3.1.22). Catalysed by 3-oxo-5-alpha-steroid 4-dehydrogenase 1: srd5a1; 3-oxo-5-alpha-steroid 4-dehydrogenase 2: 106942402, srd5a2b; 3-oxo-5-alpha-steroid 4-dehydrogenase 3 / polyprenol reductase: srd5a3.
- Prostaglandin H2 <=> Prostaglandin G2. Prostaglandin H2 + Acceptor + H2O <=> Prostaglandin G2 + Reduced acceptor (R00073, EC 1.14.99.1). Catalysed by prostaglandin-endoperoxide synthase 1: ptgs1 (106954300), ptgs1 (106963319); prostaglandin-endoperoxide synthase 2: ptgs2b (106936158).
- Prostaglandin G2 <=> Arachidonate. Arachidonate + 2 Oxygen <=> Prostaglandin G2 (R01590, EC 1.14.99.1). Catalysed by prostaglandin-endoperoxide synthase 1: ptgs1; prostaglandin-endoperoxide synthase 2: ptgs2b.
- Arachidonate <=> Phosphatidylcholine. Phosphatidylcholine + H2O <=> 1-Acyl-sn-glycero-3-phosphocholine + Arachidonate (R01317, EC 3.1.1.4). Catalysed by secretory phospholipase A2: proca1, 106944859, 106944895, pla2g3, 106949028, 106950423, 106952168, pla2g12a, 106962040, pla2g10; phospholipase B1, membrane-associated: 106962810, plb1; cytosolic phospholipase A2: pla2g4c, pla2g4ab; calcium-independent phospholipase A2: pla2g6; HRAS-like suppressor 3: 106938840, 106940767, 106946751, 106958766.
- Arachidonate <=> 12(S)-HPETE. Arachidonate + Oxygen <=> 12(S)-HPETE (R01596, EC 1.13.11.31). Catalysed by arachidonate 12-lipoxygenase: alox12 (106946955).
- 12(S)-HPETE <=> Hepoxilin A3 (R07039, EC 5.4.4.7). Catalysed by hydroperoxy icosatetraenoate dehydratase/isomerase: 106958151, 106959115.
- 12(S)-HPETE <=> Hepoxilin B3 (R07040, EC 5.4.4.7). Catalysed by hydroperoxy icosatetraenoate dehydratase/isomerase: 106958151, 106959115.
- Arachidonate <=> 14,15-EET. Arachidonate + Oxygen + NADPH + H+ <=> 14,15-EET + NADP+ + H2O (R07048, EC 1.14.14.1). Catalysed by cytochrome P450 family 2 subfamily J: 106949663, 106949692, 106949693, 106949694, 106961243, 106961249.
- 14,15-EET <=> 14,15-DHET. 14,15-EET + H2O <=> 14,15-DHET (R07108, EC 3.3.2.10). Catalysed by soluble epoxide hydrolase / lipid-phosphate phosphatase: ephx2.
- Arachidonate <=> 11,12-EET. Arachidonate + Oxygen + NADPH + H+ <=> 11,12-EET + NADP+ + H2O (R07050, EC 1.14.14.1). Catalysed by cytochrome P450 family 2 subfamily J: 106949663, 106949692, 106949693, 106949694, 106961243, 106961249.
- 11,12-EET <=> 11,12-DHET. 11,12-EET + H2O <=> 11,12-DHET (R07109, EC 3.3.2.10). Catalysed by soluble epoxide hydrolase / lipid-phosphate phosphatase: ephx2.
- Arachidonate <=> 8,9-EET. Arachidonate + Oxygen + NADPH + H+ <=> 8,9-EET + NADP+ + H2O (R07051, EC 1.14.14.1). Catalysed by cytochrome P450 family 2 subfamily J: 106949663, 106949692, 106949693, 106949694, 106961243, 106961249.
- 8,9-EET <=> 8,9-DHET. 8,9-EET + H2O <=> 8,9-DHET (R07110, EC 3.3.2.10). Catalysed by soluble epoxide hydrolase / lipid-phosphate phosphatase: ephx2.
- Arachidonate <=> 5,6-EET. Arachidonate + Oxygen + NADPH + H+ <=> 5,6-EET + NADP+ + H2O (R07052, EC 1.14.14.1). Catalysed by cytochrome P450 family 2 subfamily J: 106949663, 106949692, 106949693, 106949694, 106961243, 106961249.
- 5,6-EET <=> 5,6-DHET. 5,6-EET + H2O <=> 5,6-DHET (R07111, EC 3.3.2.10). Catalysed by soluble epoxide hydrolase / lipid-phosphate phosphatase: ephx2.
- Arachidonate <=> 8(S)-HPETE. Arachidonate + Oxygen <=> 8(S)-HPETE (R07053, EC 1.13.11.-). Catalysed by arachidonate 15-lipoxygenase (second type) / 8-lipoxygenase (S-type): 106950811, 106951879, 106951880, 106951881, 106960397, 106964176.
- Prostaglandin H2 <=> Prostaglandin I2 (R02267, EC 5.3.99.4). Catalysed by prostacyclin synthase: ptgis (106950329), 106959003.
- Prostaglandin D2 <=> Prostaglandin H2. Prostaglandin H2 <=> Prostaglandin D2 (R02266, EC 5.3.99.2). Catalysed by prostaglandin-H2 D-isomerase: 106948861, 106952437.
- Thromboxane A2 <=> Prostaglandin H2. Prostaglandin H2 <=> Thromboxane A2 (R02268, EC 5.3.99.5). Catalysed by thromboxane-A synthase: tbxas1 (106958802).
- Nicotinamide-beta-riboside <=> Nicotinamide. Nicotinamide-beta-riboside + Orthophosphate <=> Nicotinamide + alpha-D-Ribose 1-phosphate (R02294, EC 2.4.2.1). Catalysed by purine-nucleoside phosphorylase: pnp5a, pnp6, 106940007, 106940223, pnp4a, 106961183.
- Nicotinamide-beta-riboside <=> Nicotinamide D-ribonucleotide. Nicotinamide D-ribonucleotide + H2O <=> Nicotinamide-beta-riboside + Orthophosphate (R02323, EC 3.1.3.5). Catalysed by 5'-nucleotidase: nt5c2a, 106939048, nt5c1aa, nt5c2b, 106952280, nt5m, nt5c2l1, 106962956; 5'-nucleotidase: nt5e.
- Nicotinamide D-ribonucleotide <=> NAD+. NAD+ + H2O <=> AMP + Nicotinamide D-ribonucleotide (R00103, EC 3.6.1.22, 3.6.1.9). Catalysed by ectonucleotide pyrophosphatase/phosphodiesterase family member 1/3: enpp1, 106960148, 106962562; NAD+ diphosphatase: nudt13, nudt12.
- Nicotinamide D-ribonucleotide <=> NAD+. ATP + Nicotinamide D-ribonucleotide <=> Diphosphate + NAD+ (R00137, EC 2.7.7.1, 2.7.7.18). Catalysed by nicotinamide mononucleotide adenylyltransferase: nmnat2, nmnat3, nmnat1.
- Nicotinamide D-ribonucleotide <=> Nicotinamide. Nicotinamide D-ribonucleotide + Diphosphate <=> Nicotinamide + 5-Phospho-alpha-D-ribose 1-diphosphate (R01271, EC 2.4.2.12). Catalysed by nicotinamide phosphoribosyltransferase: nampt2 (106946294), nampt1 (106959170).
- Nicotinamide-beta-riboside <=> Nicotinamide D-ribonucleotide. ATP + Nicotinamide-beta-riboside <=> ADP + Nicotinamide D-ribonucleotide (R02324, EC 2.7.1.22). Catalysed by nicotinamide/nicotinate riboside kinase: mibp2, 106936336, mibp, 106944948.
- Bilirubin <=> Bilirubin beta-diglucuronide. 2 UDP-glucuronate + Bilirubin <=> 2 UDP + Bilirubin beta-diglucuronide (R02389, EC 2.4.1.17). Catalysed by glucuronosyltransferase: 106936028, 106937158, 106950510, 106951412, 106951413, 106952965, 106952985, 106956939, 106956941, ugt1a1, 106964908.
- Bilirubin <=> Biliverdin. Bilirubin + NAD+ <=> Biliverdin + NADH + H+ (R02391, EC 1.3.1.24). Catalysed by biliverdin reductase / flavin reductase: blvrb (106947919).
- Bilirubin <=> Biliverdin. Bilirubin + NADP+ <=> Biliverdin + NADPH + H+ (R02393, EC 1.3.1.24). Catalysed by biliverdin reductase / flavin reductase: blvrb.
- Cysteamine <=> Hypotaurine. Cysteamine + Oxygen <=> Hypotaurine (R02467, EC 1.13.11.19). Catalysed by cysteamine dioxygenase: 106939641, adob (106959984).
- Deoxycytidine <=> Deoxyuridine. Deoxycytidine + H2O <=> Deoxyuridine + Ammonia (R02485, EC 3.5.4.5). Catalysed by cytidine deaminase: cdadc1.
- Deoxyuridine <=> dUMP. ATP + Deoxyuridine <=> ADP + dUMP (R02099, EC 2.7.1.21). Catalysed by thymidine kinase: tk1, tk2.
- Deoxyuridine <=> dUMP. dUMP + H2O <=> Deoxyuridine + Orthophosphate (R02102, EC 3.1.3.5, 3.1.3.89). Catalysed by 5'-nucleotidase: nt5c2a, 106939048, nt5c1aa, nt5c2b, 106952280, nt5m, nt5c2l1, 106962956; 5'-deoxynucleotidase: hddc2; 5'-nucleotidase: nt5e.
- Deoxyuridine <=> Uracil. Deoxyuridine + Orthophosphate <=> Uracil + 2-Deoxy-D-ribose 1-phosphate (R02484, EC 2.4.2.3, 2.4.2.4, 2.4.2.1). Catalysed by uridine phosphorylase: upp1, upp2; thymidine phosphorylase: tymp; purine-nucleoside phosphorylase: pnp5a, pnp6, 106940007, 106940223, pnp4a, 106961183.
- (R)-Lactaldehyde <=> Methylglyoxal. (R)-Lactaldehyde + NAD+ <=> Methylglyoxal + NADH + H+ (R02527, EC 1.1.1.79). Catalysed by glyoxylate/hydroxypyruvate reductase: grhpra, grhprb.
- (R)-S-Lactoylglutathione <=> Methylglyoxal. (R)-S-Lactoylglutathione <=> Glutathione + Methylglyoxal (R02530, EC 4.4.1.5). Catalysed by lactoylglutathione lyase: 106942426, glo1 (106962072).
- Prostaglandin F2alpha <=> Prostaglandin E2. Prostaglandin F2alpha + NADP+ <=> Prostaglandin E2 + NADPH + H+ (R02581, EC 1.1.1.184, 1.1.1.189). Catalysed by carbonyl reductase 1: 106938651, 106962559, 106962563.
- Prostaglandin E2 <=> Prostaglandin H2. Prostaglandin H2 <=> Prostaglandin E2 (R02265, EC 5.3.99.3). Catalysed by microsomal prostaglandin-E synthase 2: ptgesl (106955953); microsomal prostaglandin-E synthase 1: ptges (106964895); cytosolic prostaglandin-E synthase: 106950875, ptges3b (106961412).
- N-Trimethyl-2-aminoethylphosphonate <=> CMP-N-trimethyl-2-aminoethylphosphonate. CTP + N-Trimethyl-2-aminoethylphosphonate <=> Diphosphate + CMP-N-trimethyl-2-aminoethylphosphonate (R02590, EC 2.7.7.15). Catalysed by choline-phosphate cytidylyltransferase: pcyt1ba, pcyt1aa, 106952336.
- CMP-N-trimethyl-2-aminoethylphosphonate <=> Diacylglyceryl-N-trimethyl-2-aminoethylphosphonate. CMP-N-trimethyl-2-aminoethylphosphonate + 1,2-Diacyl-sn-glycerol <=> CMP + Diacylglyceryl-N-trimethyl-2-aminoethylphosphonate (R04922, EC 2.7.8.2). Catalysed by diacylglycerol cholinephosphotransferase: chpt1; choline/ethanolamine phosphotransferase: cept1b.
